Gut microbiome atlas model msp_1286, a genome-scale metabolic model of [Acidaminococcus] sp. CAG:917 (metagenomic species pangenome msp_1286): subsystems with one or two reactions
The model file names no subsystems; reactions are grouped by the subsystem or pathway that their identifiers have in BiGG, VMH, KEGG or MetaCyc, so a group may be only a fragment of its pathway.

(aminomethyl)phosphonate degradation
1. Pyrophosphate phosphohydrolase, EC 3.6.1.1
   H2O + PPi -> 2 Phosphate + 2 H+  (cytosol)

pyruvate fermentation to acetate and lactate I
1. pyruvate:NAD+ 2-oxidoreductase (CoA-acetylating), EC 1.2.4.1, 1.8.1.4, 2.3.1.12, 1.2.1.51
   NAD + CoA + Pyruvate -> NADH + CO2 + Acetyl-CoA  (cytosol)

D-Alanine metabolism
1. L-Alanine racemase, EC 5.1.1.1
   L-Alanine <-> D-Alanine  (cytosol)
2. D-AlanineD-Alanine ligase (ADP-forming), EC 6.3.2.4
   ATP + 2 D-Alanine -> ADP + Phosphate + H+ + Ala-Ala  (cytosol)

Synthesis and degradation of ketone bodies
1. (S)-3-Hydroxy-3-methylglutaryl-CoA acetoacetate-lyase, EC 4.1.3.4
   HMG-CoA <-> Acetyl-CoA + Acetoacetate  (cytosol)
2. Succinyl-CoA:3-oxo-acid CoA-transferase, EC 2.8.3.5
   Succinyl-CoA + Acetoacetate <-> Succinate + Acetoacetyl-CoA  (cytosol)

superpathway of chorismate metabolism
1. GTP 7,8-8,9-dihydrolase, EC 3.5.4.16
   H2O + GTP -> Formate + H+ + 7,8-Dihydroneopterin 3'-triphosphate  (cytosol)

Lysine degradation
1. L-Lysine carboxy-lyase, EC 4.1.1.18
   L-Lysine + H+ -> CO2 + Cadaverine  (cytosol)
2. 5,10-Methylenetetrahydrofolate:glycine hydroxymethyltransferase, EC 2.1.2.1, 4.1.2.-
   Glycine + 4-Trimethylammoniobutanal <-> 3-Hydroxy-N6,N6,N6-trimethyl-L-lysine  (cytosol)

beta-alanine biosynthesis II
1. Propanoate:CoA ligase (AMP-forming), EC 6.2.1.17, 6.2.1.1
   ATP + CoA + H+ + Propionate -> PPi + AMP + Propionyl-CoA  (cytosol)

Carbon fixation in photosynthetic organisms
1. D-Fructose 6-phosphate:D-glyceraldehyde-3-phosphate glycolaldehyde, EC 2.2.1.1
   D-fructose-6-phosphate + Glyceraldehyde3-phosphate <-> D-Xylulose5-phosphate + D-Erythrose4-phosphate  (cytosol)
2. Sedoheptulose 1,7-bisphosphate D-glyceraldehyde-3-phosphate-lyase, EC 4.1.2.13
   Sedoheptulose 1,7-bisphosphate <-> Glycerone-phosphate + D-Erythrose4-phosphate  (cytosol)

Inositol phosphate metabolism
1. myo-Inositol 1-phosphate phosphahydrolase, EC 3.1.3.25
   H2O + Inositol 1-phosphate -> Phosphate + H+ + L-Inositol  (cytosol)
2. myo-Inositol 4-phosphate phosphahydrolase, EC 3.1.3.25
   H2O + Inositol 4-phosphate -> Phosphate + H+ + L-Inositol  (cytosol)

Valine, leucine and isoleucine biosynthesis
1. 3-Carboxy-3-hydroxy-4-methylpentanoate 3-methyl-2-oxobutanoate-lyase, EC 2.3.3.13, 4.1.3.12
   H2O + Acetyl-CoA + 3-Methyl-2-oxobutanoate -> CoA + H+ + 2-Isopropylmalate  (cytosol)
2. 2-aceto-2-hydroxybutanoate synthase, EC 4.1.3.18
   Pyruvate + H+ + 2-Oxobutyrate -> CO2 + 2-Aceto-2-hydroxybutanoate  (cytosol)

Toluene degradation
1. 4-hydroxybenzaldehyde:NAD+ oxidoreductase, EC 1.2.1.28, 1.2.1.64, 1.2.1.67
   H2O + NAD + p-Hydroxybenzaldehyde -> NADH + 2 H+ + 4-Hydroxybenzoate  (cytosol)

succinoglycan biosynthesis
1. UDP galactose:undecaprenyl-phosphate galactose phosphotransferase, EC 2.7.8.6
   UDP-galactose + Undecaprenylphosphate <-> UMP + alpha-D-Galactosyl-diphosphoundecaprenol  (cytosol)

L-idonate degradation
1. D-Gluconate:NAD+ 5-oxidoreductase, EC 1.1.1.69
   NADH + H+ + 5-Dehydrogluconate -> NAD + GLCN  (cytosol)
2. D-Gluconate:NADP+ 5-oxidoreductase, EC 1.1.1.69
   NADPH + H+ + 5-Dehydrogluconate -> NADP + GLCN  (cytosol)

sedoheptulose bisphosphate bypass
1. ATP:Sedoheptulose 7-phosphate 1-phosphotransferase, EC 2.7.1.11
   ATP + Sedoheptulose7-phosphate -> ADP + Sedoheptulose 1,7-bisphosphate  (cytosol)

Retinol metabolism
1. Retinol:NAD+ oxidoreductase, EC 1.1.1.105, 1.1.1.1
   NADH + H+ + Retinal -> NAD + Retinol  (cytosol)

L-lysine biosynthesis I
1. L-Aspartate-4-semialdehyde hydro-lyase (adding pyruvate and, EC 4.2.1.52
   Pyruvate + L-Aspartate4-semialdehyde -> 2 H2O + H+ + Dihydrodipicolinate  (cytosol)

Cyanoamino acid metabolism
1. amygdalin beta-glucosidase, EC 3.2.1.117
   H2O + (R)-Amygdalin -> D-Glucose + (R)-Prunasin  (cytosol)
2. (R)-Prunasin beta-D-glucohydrolase, EC 3.2.1.118
   H2O + (R)-Prunasin -> D-Glucose + Mandelonitrile  (cytosol)

Tyrosine metabolism
1. 4-Hydroxyphenylacetate:CoA ligase (AMP-forming), EC 6.2.1.30, 6.2.1.-
   ATP + CoA + H+ + 4-Hydroxyphenylacetate -> PPi + AMP + 4-Hydroxyphenylacetyl-CoA  (cytosol)
2. 3,4-Dihydroxyphenylethyleneglycol:NAD+ oxidoreductase, EC 1.1.1.1
   NADH + H+ + 3,4-Dihydroxymandelaldehyde -> NAD + 3,4-Dihydroxyphenylethyleneglycol  (cytosol)

phenylmercury acetate degradation
1. Hg:NADP+ oxidoreductase, EC 1.16.1.1
   NADP + Hg -> NADPH + H+ + Hg2+  (cytosol)

Aminobenzoate degradation
1. 4-Nitrophenyl phosphate phosphohydrolase, EC 3.1.3.1, 3.1.3.2, 3.1.3.41
   H2O + 4-Nitrophenyl phosphate -> Phosphate + H+ + PNP  (cytosol)
2. NADPH:p-benzoquinone oxidoreductase, EC 1.6.5.6, 1.6.5.2
   NADPH + H+ + Chinone -> NADP + Quinol  (cytosol)

Lipopolysaccharide biosynthesis
1. 3-Deoxy-D-manno-octulosonate-8-phosphate 8-phosphohydrolase, EC 3.1.3.45
   H2O + 3-Deoxy-D-manno-octulosonate8-phosphate -> Phosphate + H+ + KDO  (cytosol)
2. CTP:3-deoxy-D-manno-octulosonate cytidylyltransferase, EC 2.7.7.38
   CTP + KDO -> PPi + CMP-KDO  (cytosol)

superpathway of seleno-compound metabolism
1. O3-Acetyl-L-serine acetate-lyase (adding hydrogen sulfide), EC 2.5.1.47
   O-Acetyl-L-serine + Selenide <-> Acetate + H+ + Selenocysteine  (cytosol)

D-Arginine and D-ornithine metabolism
1. D-threo-2,4-diaminopentanoate:NADP+ oxidoreductase(phosphorylating), EC 1.2.1.12, 1.4.1.12
   H2O + NADP + 2,4-Diaminopentanoate <-> NADPH + NH3 + H+ + 2-Amino-4-oxopentanoate  (cytosol)

Ether lipid metabolism
1. 1-Alkyl-2-acetyl-sn-glycero-3-phosphocholine acetohydrolase, EC 3.1.1.47
   H2O + 2-Acetyl-1-alkyl-sn-glycero-3-phosphocholine -> Acetate + H+ + 1-Alkyl-sn-glycero-3-phosphocholine  (cytosol)
2. Acetyl-CoA:1-alkyl-sn-glycero-3-phosphate 2-O-acetyltransferase, EC 2.3.1.51
   Acyl-CoA + 1-Alkyl-sn-glycero-3-phosphate -> CoA + 2-Acyl-1-alkyl-sn-glycero-3-phosphate  (cytosol)

lactose degradation II
1. 3-Ketolactose galactohydrolase, EC 3.2.1.23
   H2O + 3-Ketolactose -> beta-D-Glucose + 3-Keto-beta-D-galactose  (cytosol)

Phenylpropanoid biosynthesis
1. beta-D-Glucosyl-2-coumarinate glucohydrolase, EC 3.2.1.21
   H2O + beta-D-Glucosyl-2-coumarinate -> D-Glucose + 2-Coumarinate  (cytosol)

Styrene degradation
1. 2-Hydroxy-6-oxoocta-2,4,7-trienoate formylhydrolase, EC 3.7.1.9
   H2O + 2-Hydroxy-6-oxoocta-2,4,7-trienoate -> H+ + Acrylate + Oxopent-4-enoate  (cytosol)

Butirosin and neomycin biosynthesis
1. FMNH2:NAD+ oxidoreductase, EC 1.5.1.29
   NADH + FMN + H+ -> NAD + FMNH2  (cytosol)
2. FMNH2:NADP+ oxidoreductase, EC 1.5.1.29
   NADPH + FMN + H+ -> NADP + FMNH2  (cytosol)

Xylene degradation
1. 2-Hydroxy-5-methyl-cis,cis-muconic-semialdehyde formylhydrolase, EC 3.7.1.9
   H2O + 2-Hydroxy-5-methyl-cis,cis-muconic semialdehyde -> Formate + H+ + 2-Hydroxy-cis-hex-2,4-dienoate  (cytosol)

Biosynthesis of ansamycins
1. sedoheptulose-7-phosphate:D-glyceraldehyde-3-phosphate, EC 2.2.1.1
   ribose-5-phosphate + Aminofructose 6-phosphate -> Sedoheptulose7-phosphate + Iminoerythrose 4-phosphate  (cytosol)

Biosynthesis of vancomycin group antibiotics
1. rxn04475, EC 2.6.1.103
   L-Tyrosine + 4-Hydroxybenzoylformate <-> p-hydroxyphenylpyruvate + L-4-Hydroxyphenylglycine  (cytosol)
2. rxn04483
   Pyridoxamine phosphate + 3,5-Dihydroxyphenylglyoxylate <-> Pyridoxal phosphate + 3,5-Dihydroxy-phenylglycine  (cytosol)

Naphthalene degradation
1. alcohol:NAD+ oxidoreductase, EC 1.1.1.1
   NADH + H+ + 1-Naphthaldehyde -> NAD + 1-Naphthalenemethanol  (cytosol)
2. alcohol:NAD+ oxidoreductase, EC 1.1.1.1
   NADH + H+ + 2-Naphthaldehyde -> NAD + (2-Naphthyl)methanol  (cytosol)

Arachidonic acid metabolism
1. Glutathione: 5-HPETE oxidoreductase, EC 1.11.1.9
   2 GSH + 5(S)-HPETE -> H2O + Oxidized glutathione + 5-HETE  (cytosol)
2. Glutathione: 15-HPETE oxidoreductase, EC 1.11.1.9
   2 GSH + 15(S)-HPETE -> H2O + Oxidized glutathione + 15(S)-HETE  (cytosol)

Metabolism of xenobiotics by cytochrome P450
1. Trichloroethanol:NAD+ oxidoreductase, EC 1.1.1.1
   NADH + H+ + Chloral hydrate -> H2O + NAD + Trichloroethanol  (cytosol)

glycine betaine biosynthesis IV (from glycine)
1. S-adenosyl-L-methionine:sarcosine N-methyltransferase, EC 2.1.1.156, 2.1.1.157
   S-Adenosyl-L-methionine + Sarcosine -> S-Adenosyl-homocysteine + H+ + Dimethylglycine  (cytosol)
2. S-adenosyl-L-methionine:N,N-dimethylglycine N-methyltransferase, EC 2.1.1.157
   S-Adenosyl-homocysteine + H+ + BET -> S-Adenosyl-L-methionine + Dimethylglycine  (cytosol)

long-chain fatty acid activation
1. fatty-acid--CoA ligase (tetradecanoate), EC 6.2.1.3
   ATP + CoA + H+ + Myristic acid -> PPi + AMP + Myristoyl-CoA  (cytosol)

Fatty Acid Degradation
1. primary_alcohol:NAD+ oxidoreductase, EC 1.1.1.1, 1.1.1.71
   NADH + H+ + RCHO -> NAD + 1-Alcohol  (cytosol)

S-adenosyl-L-methionine cycle I
1. S-(5-deoxy-D-ribos-5-yl)-L-homocysteine homocysteine-lyase, EC 4.4.1.21
   S-Ribosylhomocysteine -> Homocysteine + 4-5-dihydroxy-2-3-pentanedione  (cytosol)

Glycosphingolipid biosynthesis - ganglio series
1. N-Acetyl-D-galactosaminyl-(N-acetylneuraminyl)-D-galactosyl-D-, EC 3.2.1.52
   H2O + GM2 -> N-Acetyl-D-chondrosamine + GM3  (cytosol)

Penicillin and cephalosporin biosynthesis
1. Penicillin hydrolase, EC 3.5.2.6
   H2O + Penam -> H+ + Penicilloic acid  (cytosol)

UREA CYCLE
1. rxn07456, EC 6.3.5.5
   2 ATP + NH3 + H2CO3 -> 2 ADP + Phosphate + H+ + Carbamoylphosphate  (cytosol)

Ascorbate and aldarate metabolism
1. rxn07489, EC 3.1.3.-
   H2O + L-Galactose 1-phosphate -> Phosphate + H+ + L-Galactose  (cytosol)

Biosynthesis of unsaturated fatty acids
1. rxn07573, EC 1.1.1.-
   NADPH + H+ + 3-Oxostearoyl-CoA -> NADP + 3-Hydroxystearoyl-CoA  (cytosol)

Lipoic acid metabolism
1. ATP:lipoate adenylyltransferase, EC 2.7.7.63
   ATP + H+ + Lipoate <-> PPi + Lipoyl-AMP  (cytosol)
2. rxn07585, EC 2.7.7.63
   Lipoyl-AMP + Apoprotein -> AMP + H+ + Protein N6-(lipoyl)lysine  (cytosol)

superpathway of cytosolic glycolysis (plants), pyruvate dehydrogenase and TCA cycle
1. 2-Oxogluterate dehydrogenase, EC 1.2.4.2, 1.8.1.4, 2.3.1.61
   NAD + CoA + 2-Oxoglutarate -> NADH + CO2 + Succinyl-CoA  (cytosol)

spermine and spermidine degradation I
1. Spermidine acetyltransferase, EC 2.3.1.57
   Acetyl-CoA + Spermidine -> CoA + H+ + N1-Acetylspermidine  (cytosol)

superpathway of phospholipid biosynthesis I (bacteria)
1. stearoyl-glycerol-3-phosphate O-acyltransferase, EC 2.3.1.15
   Glycerol-3-phosphate + strcoa -> CoA + 1-octadecanoyl-sn-glycerol 3-phosphate  (cytosol)

Flavone and flavonol biosynthesis
1. beta-D-glucuronoside glucuronosohydrolase, EC 3.2.1.31
   H2O + Luteolin 7-O-[beta-D-glucuronosyl-(1->2)-beta-D-glucuronide]-4'-O-beta-D- glucuronide -> Glucuronate + Luteolin 7-O-beta-D-diglucuronide  (cytosol)

Phosphonate and phosphinate metabolism
1. acetyl-CoA:demethylphosphinothricin N-acetyltransferase, EC 2.3.1.-, 2.3.1.183
   Acetyl-CoA + Demethylphosphinothricin <-> CoA + N-Adpt  (cytosol)

sulfide oxidation III (persulfide dioxygenase)
1. S-sulfanylglutathione:oxygen oxidoreductase, EC 1.13.11.18
   H2O + O2 + S-Sulfanylglutathione -> GSH + Sulfite  (cytosol)

ATP biosynthesis
1. ATP synthase (four protons for one ATP) (periplasm), EC 3.6.3.14, 7.1.2.2
   ADP [cytosol] + Phosphate [cytosol] + 4 H+ [extracellularC] -> H2O [cytosol] + ATP [cytosol] + 3 H+ [cytosol]

L-leucine degradation I
1. 4-Methyl-2-oxopentanoate:NAD+ oxidoreductase, EC 1.2.1.25
   ADP + Phosphate + Isovaleryl-CoA -> ATP + CoA + Isovaleric acid  (cytosol)